Carnobacterium_maltaromaticum_A40_bc84_testmultiplegenomes (TheMEMOLab/SalmonMicrobialGenomeAtlas_SMGA): CoA synthesis
Organism: Carnobacterium maltaromaticum
8 reactions and 7 genes.

1. acyl-carrier protein synthase, EC 2.7.8.7
   apoprotein + CoA => acyl carrier protein + H+ + adenosine 3,5-bismonophosphate(4-)  (cytosol)
   Genes: Carnobacterium_maltaromaticum_A40_bc84__testmultiplegenomes.RAST.CDS.726

2. Pantothenate Kinase, EC 2.7.1.33
   ATP + (R)-Pantothenate => D-4-Phosphopantothenate + ADP + H+  (cytosol)
   Genes: Carnobacterium_maltaromaticum_A40_bc84__testmultiplegenomes.RAST.CDS.3270 or Carnobacterium_maltaromaticum_A40_bc84__testmultiplegenomes.RAST.CDS.3269

3. Phosphopantothenate-Cysteine Ligase, EC 6.3.2, 6.3.2.5
   D-4-Phosphopantothenate + ATP + L-cysteine => N-((R)-4-Phosphopantothenoyl)-L-cysteine + AMP + H+ + Diphosphate  (cytosol)
   Genes: Carnobacterium_maltaromaticum_A40_bc84__testmultiplegenomes.RAST.CDS.1678 or Carnobacterium_maltaromaticum_A40_bc84__testmultiplegenomes.RAST.CDS.1677

4. Phosphopantothenoylcysteine Decarboxylase, EC 4.1.1.36
   N-((R)-4-Phosphopantothenoyl)-L-cysteine + H+ => CO2 + Pantetheine 4-phosphate  (cytosol)
   Genes: Carnobacterium_maltaromaticum_A40_bc84__testmultiplegenomes.RAST.CDS.1678 or Carnobacterium_maltaromaticum_A40_bc84__testmultiplegenomes.RAST.CDS.1677

5. Phosphopantetheine Adenylyltransferase (Ec 2.7.7.3)
   ATP + H+ + Pantetheine 4-phosphate => Dephospho-CoA + Diphosphate  (cytosol)
   Genes: Carnobacterium_maltaromaticum_A40_bc84__testmultiplegenomes.RAST.CDS.1595

6. Dephospho Coenzyme A Kinase, EC 2.7.1.24
   ATP + Dephospho-CoA => ADP + CoA + H+  (cytosol)
   Genes: Carnobacterium_maltaromaticum_A40_bc84__testmultiplegenomes.RAST.CDS.1313

7. ATP:Pantothenate 4-Phosphotransferase
   ATP + pantetheine <=> ADP + H+ + Pantetheine 4-phosphate  (cytosol)
   Genes: Carnobacterium_maltaromaticum_A40_bc84__testmultiplegenomes.RAST.CDS.3269 or Carnobacterium_maltaromaticum_A40_bc84__testmultiplegenomes.RAST.CDS.3270

8. (R)-4-Phosphopantothenate:L-Cysteine Ligase Ec:6.3.2.5
   D-4-Phosphopantothenate + CTP + L-cysteine => N-((R)-4-Phosphopantothenoyl)-L-cysteine + CMP + H+ + Diphosphate  (cytosol)
   Genes: Carnobacterium_maltaromaticum_A40_bc84__testmultiplegenomes.RAST.CDS.1678 or Carnobacterium_maltaromaticum_A40_bc84__testmultiplegenomes.RAST.CDS.1677